Lactobacillus helveticus CNRZ32 (Tjmoutinho/Lactobacillus): Pantothenate and CoA biosynthesis
Organism: Lactobacillus helveticus CNRZ32
11 reactions and 6 genes.
The model file names no subsystems; reactions are grouped by the subsystem or pathway that their identifiers have in BiGG, VMH, KEGG or MetaCyc, so a group may be only a fragment of its pathway.

1. ATP:pantothenate 4'-phosphotransferase (rxn12510_c), EC 2.7.1.33
   ATP + PAN <=> ADP + H+ + 4-phosphopantothenate  (cytosol)
   Genes: 326425_._4_._peg_._585 or 326425_._4_._peg_._585

2. (R)-4'-Phosphopantothenate:L-cysteine ligase (rxn09177_c), EC 6.3.2.5
   CTP + L-Cysteine + 4-phosphopantothenate => PPi + CMP + 2 H+ + (R)-4'-Phosphopantothenoyl-L-cysteine  (cytosol)
   Genes: 326425_._4_._peg_._1229

3. ATP:pantothenate 4'-phosphotransferase (rxn03047_c), EC 2.7.1.33
   ATP + N-Pantothenoylcysteine <=> ADP + H+ + (R)-4'-Phosphopantothenoyl-L-cysteine  (cytosol)
   Genes: 326425_._4_._peg_._585

4. N-[(R)-4'-Phosphopantothenoyl]-L-cysteine carboxy-lyase (rxn02341_c), EC 4.1.1.36
   H+ + (R)-4'-Phosphopantothenoyl-L-cysteine => CO2 + Phosphopantetheine  (cytosol)
   Genes: 326425_._4_._peg_._1229 and 326425_._4_._peg_._1229

5. ATP:pantetheine-4'-phosphate adenylyltransferase (rxn02175_c), EC 2.7.7.3
   ATP + Phosphopantetheine <=> PPi + Dephospho-CoA  (cytosol)
   Genes: 326425_._4_._peg_._1096

6. ATP:dephospho-CoA 3'-phosphotransferase (rxn00100_c), EC 2.7.1.24
   ATP + Dephospho-CoA => ADP + CoA + H+  (cytosol)
   Genes: 326425_._4_._peg_._1969

7. ATP:pantothenate 4'-phosphotransferase (rxn02128_c), EC 2.7.1.33, 2.7.1.34
   ATP + Pantetheine <=> ADP + H+ + Phosphopantetheine  (cytosol)
   Genes: 326425_._4_._peg_._585

8. (R)-4'-Phosphopantothenate:L-cysteine ligase (rxn12512_c), EC 6.3.2.5, 6.3.2.51
   ATP + L-Cysteine + 4-phosphopantothenate => PPi + AMP + 2 H+ + (R)-4'-Phosphopantothenoyl-L-cysteine  (cytosol)
   Genes: 326425_._4_._peg_._1229

9. (R)-Pantoate:NADP+ 2-oxidoreductase (rxn01790_c), EC 1.1.1.169
   NADP + Pantoate <=> NADPH + H+ + 2-Dehydropantoate  (cytosol)
   Genes: 326425_._4_._peg_._824 or 326425_._4_._peg_._824

10. 5,10-Methylenetetrahydrofolate:3-methyl-2-oxobutanoate hydroxymethyltransferase (rxn00912_c), EC 2.1.2.11
   H2O + 3-Methyl-2-oxobutanoate + 5-10-Methylenetetrahydrofolate <=> Tetrahydrofolate + 2-Dehydropantoate  (cytosol)
   Genes: 326425_._4_._peg_._1876

11. CoA:apo-[acyl-carrier-protein] pantetheinephosphotransferase (rxn06023_c), EC 2.7.8.-, 2.7.8.7
   CoA + apo-ACP => Adenosine 3-5-bisphosphate + ACP  (cytosol)